Diacylglycerol O-acyltransferase 1 (gene DGAT1, UniProt O75907, HMDBP00243, locus 8q24.3); also called ACAT-related gene product 1, Diglyceride acyltransferase, Acyl-CoA retinol O-fatty-acyltransferase, ARAT, Retinol O-fatty-acyltransferase (part 98 of 114)

Organism: Homo sapiens

Associated metabolites
TG(14:1(9Z)/20:3n6/20:2n6); TG(14:1(9Z)/20:3n6/20:3n6); TG(14:1(9Z)/20:3n6/20:4(5Z,8Z,11Z,14Z)); TG(14:1(9Z)/20:3n6/22:2(13Z,16Z)); TG(14:1(9Z)/20:3n6/22:4(7Z,10Z,13Z,16Z)); TG(14:1(9Z)/20:3n6/22:5(4Z,7Z,10Z,13Z,16Z)); TG(14:1(9Z)/20:3n6/18:3(9Z,12Z,15Z)); TG(14:1(9Z)/20:3n6/18:4(6Z,9Z,12Z,15Z)); TG(14:1(9Z)/20:3n6/20:4(8Z,11Z,14Z,17Z)); TG(14:1(9Z)/20:3n6/20:5(5Z,8Z,11Z,14Z,17Z)); TG(14:1(9Z)/20:3n6/22:5(7Z,10Z,13Z,16Z,19Z)); TG(14:1(9Z)/20:3n6/22:6(4Z,7Z,10Z,13Z,16Z,19Z)); TG(14:1(9Z)/20:3n6/O-18:0); TG(14:1(9Z)/20:4(5Z,8Z,11Z,14Z)/14:1(9Z)); TG(14:1(9Z)/20:4(5Z,8Z,11Z,14Z)/16:1(9Z)); TG(14:1(9Z)/20:4(5Z,8Z,11Z,14Z)/18:1(11Z)); TG(14:1(9Z)/20:4(5Z,8Z,11Z,14Z)/18:1(9Z)); TG(14:1(9Z)/20:4(5Z,8Z,11Z,14Z)/20:1(11Z)); TG(14:1(9Z)/20:4(5Z,8Z,11Z,14Z)/20:3(5Z,8Z,11Z)); TG(14:1(9Z)/20:4(5Z,8Z,11Z,14Z)/22:1(13Z)); TG(14:1(9Z)/20:4(5Z,8Z,11Z,14Z)/24:1(15Z)); TG(14:1(9Z)/20:4(5Z,8Z,11Z,14Z)/18:2(9Z,12Z)); TG(14:1(9Z)/20:4(5Z,8Z,11Z,14Z)/18:3(6Z,9Z,12Z)); TG(14:1(9Z)/20:4(5Z,8Z,11Z,14Z)/20:2n6); TG(14:1(9Z)/20:4(5Z,8Z,11Z,14Z)/20:3n6); TG(14:1(9Z)/20:4(5Z,8Z,11Z,14Z)/20:4(5Z,8Z,11Z,14Z)); TG(14:1(9Z)/20:4(5Z,8Z,11Z,14Z)/22:2(13Z,16Z)); TG(14:1(9Z)/20:4(5Z,8Z,11Z,14Z)/22:4(7Z,10Z,13Z,16Z)); TG(14:1(9Z)/20:4(5Z,8Z,11Z,14Z)/22:5(4Z,7Z,10Z,13Z,16Z)); TG(14:1(9Z)/20:4(5Z,8Z,11Z,14Z)/18:3(9Z,12Z,15Z)); TG(14:1(9Z)/20:4(5Z,8Z,11Z,14Z)/18:4(6Z,9Z,12Z,15Z)); TG(14:1(9Z)/20:4(5Z,8Z,11Z,14Z)/20:4(8Z,11Z,14Z,17Z)); TG(14:1(9Z)/20:4(5Z,8Z,11Z,14Z)/20:5(5Z,8Z,11Z,14Z,17Z)); TG(14:1(9Z)/20:4(5Z,8Z,11Z,14Z)/22:5(7Z,10Z,13Z,16Z,19Z)); TG(14:1(9Z)/20:4(5Z,8Z,11Z,14Z)/22:6(4Z,7Z,10Z,13Z,16Z,19Z)); TG(14:1(9Z)/20:4(5Z,8Z,11Z,14Z)/O-18:0); TG(14:1(9Z)/22:2(13Z,16Z)/14:1(9Z)); TG(14:1(9Z)/22:2(13Z,16Z)/16:1(9Z)); TG(14:1(9Z)/22:2(13Z,16Z)/18:1(11Z)); TG(14:1(9Z)/22:2(13Z,16Z)/18:1(9Z)); TG(14:1(9Z)/22:2(13Z,16Z)/20:1(11Z)); TG(14:1(9Z)/22:2(13Z,16Z)/20:3(5Z,8Z,11Z)); TG(14:1(9Z)/22:2(13Z,16Z)/22:1(13Z)); TG(14:1(9Z)/22:2(13Z,16Z)/24:1(15Z)); TG(14:1(9Z)/22:2(13Z,16Z)/18:2(9Z,12Z)); TG(14:1(9Z)/22:2(13Z,16Z)/18:3(6Z,9Z,12Z)); TG(14:1(9Z)/22:2(13Z,16Z)/20:2n6); TG(14:1(9Z)/22:2(13Z,16Z)/20:3n6); TG(14:1(9Z)/22:2(13Z,16Z)/20:4(5Z,8Z,11Z,14Z)); TG(14:1(9Z)/22:2(13Z,16Z)/22:2(13Z,16Z)); TG(14:1(9Z)/22:2(13Z,16Z)/22:4(7Z,10Z,13Z,16Z)); TG(14:1(9Z)/22:2(13Z,16Z)/22:5(4Z,7Z,10Z,13Z,16Z)); TG(14:1(9Z)/22:2(13Z,16Z)/18:3(9Z,12Z,15Z)); TG(14:1(9Z)/22:2(13Z,16Z)/18:4(6Z,9Z,12Z,15Z)); TG(14:1(9Z)/22:2(13Z,16Z)/20:4(8Z,11Z,14Z,17Z)); TG(14:1(9Z)/22:2(13Z,16Z)/20:5(5Z,8Z,11Z,14Z,17Z)); TG(14:1(9Z)/22:2(13Z,16Z)/22:5(7Z,10Z,13Z,16Z,19Z)); TG(14:1(9Z)/22:2(13Z,16Z)/22:6(4Z,7Z,10Z,13Z,16Z,19Z)); TG(14:1(9Z)/22:2(13Z,16Z)/O-18:0); TG(14:1(9Z)/22:4(7Z,10Z,13Z,16Z)/14:1(9Z)); TG(14:1(9Z)/22:4(7Z,10Z,13Z,16Z)/16:1(9Z)); TG(14:1(9Z)/22:4(7Z,10Z,13Z,16Z)/18:1(11Z)); TG(14:1(9Z)/22:4(7Z,10Z,13Z,16Z)/18:1(9Z)); TG(14:1(9Z)/22:4(7Z,10Z,13Z,16Z)/20:1(11Z)); TG(14:1(9Z)/22:4(7Z,10Z,13Z,16Z)/20:3(5Z,8Z,11Z)); TG(14:1(9Z)/22:4(7Z,10Z,13Z,16Z)/22:1(13Z)); TG(14:1(9Z)/22:4(7Z,10Z,13Z,16Z)/24:1(15Z)); TG(14:1(9Z)/22:4(7Z,10Z,13Z,16Z)/18:2(9Z,12Z)); TG(14:1(9Z)/22:4(7Z,10Z,13Z,16Z)/18:3(6Z,9Z,12Z)); TG(14:1(9Z)/22:4(7Z,10Z,13Z,16Z)/20:2n6); TG(14:1(9Z)/22:4(7Z,10Z,13Z,16Z)/20:3n6); TG(14:1(9Z)/22:4(7Z,10Z,13Z,16Z)/20:4(5Z,8Z,11Z,14Z)); TG(14:1(9Z)/22:4(7Z,10Z,13Z,16Z)/22:2(13Z,16Z)); TG(14:1(9Z)/22:4(7Z,10Z,13Z,16Z)/22:4(7Z,10Z,13Z,16Z)); TG(14:1(9Z)/22:4(7Z,10Z,13Z,16Z)/22:5(4Z,7Z,10Z,13Z,16Z)); TG(14:1(9Z)/22:4(7Z,10Z,13Z,16Z)/18:3(9Z,12Z,15Z)); TG(14:1(9Z)/22:4(7Z,10Z,13Z,16Z)/18:4(6Z,9Z,12Z,15Z)); TG(14:1(9Z)/22:4(7Z,10Z,13Z,16Z)/20:4(8Z,11Z,14Z,17Z)); TG(14:1(9Z)/22:4(7Z,10Z,13Z,16Z)/20:5(5Z,8Z,11Z,14Z,17Z)); TG(14:1(9Z)/22:4(7Z,10Z,13Z,16Z)/22:5(7Z,10Z,13Z,16Z,19Z)); TG(14:1(9Z)/22:4(7Z,10Z,13Z,16Z)/22:6(4Z,7Z,10Z,13Z,16Z,19Z)); TG(14:1(9Z)/22:4(7Z,10Z,13Z,16Z)/O-18:0); TG(14:1(9Z)/22:5(4Z,7Z,10Z,13Z,16Z)/14:1(9Z)); TG(14:1(9Z)/22:5(4Z,7Z,10Z,13Z,16Z)/16:1(9Z)); TG(14:1(9Z)/22:5(4Z,7Z,10Z,13Z,16Z)/18:1(11Z)); TG(14:1(9Z)/22:5(4Z,7Z,10Z,13Z,16Z)/18:1(9Z)); TG(14:1(9Z)/22:5(4Z,7Z,10Z,13Z,16Z)/20:1(11Z)); TG(14:1(9Z)/22:5(4Z,7Z,10Z,13Z,16Z)/20:3(5Z,8Z,11Z)); TG(14:1(9Z)/22:5(4Z,7Z,10Z,13Z,16Z)/22:1(13Z)); TG(14:1(9Z)/22:5(4Z,7Z,10Z,13Z,16Z)/24:1(15Z)); TG(14:1(9Z)/22:5(4Z,7Z,10Z,13Z,16Z)/18:2(9Z,12Z)); TG(14:1(9Z)/22:5(4Z,7Z,10Z,13Z,16Z)/18:3(6Z,9Z,12Z)); TG(14:1(9Z)/22:5(4Z,7Z,10Z,13Z,16Z)/20:2n6); TG(14:1(9Z)/22:5(4Z,7Z,10Z,13Z,16Z)/20:3n6); TG(14:1(9Z)/22:5(4Z,7Z,10Z,13Z,16Z)/20:4(5Z,8Z,11Z,14Z)); TG(14:1(9Z)/22:5(4Z,7Z,10Z,13Z,16Z)/22:2(13Z,16Z)); TG(14:1(9Z)/22:5(4Z,7Z,10Z,13Z,16Z)/22:4(7Z,10Z,13Z,16Z)); TG(14:1(9Z)/22:5(4Z,7Z,10Z,13Z,16Z)/22:5(4Z,7Z,10Z,13Z,16Z)); TG(14:1(9Z)/22:5(4Z,7Z,10Z,13Z,16Z)/18:3(9Z,12Z,15Z)); TG(14:1(9Z)/22:5(4Z,7Z,10Z,13Z,16Z)/18:4(6Z,9Z,12Z,15Z)); TG(14:1(9Z)/22:5(4Z,7Z,10Z,13Z,16Z)/20:4(8Z,11Z,14Z,17Z)); TG(14:1(9Z)/22:5(4Z,7Z,10Z,13Z,16Z)/20:5(5Z,8Z,11Z,14Z,17Z)); TG(14:1(9Z)/22:5(4Z,7Z,10Z,13Z,16Z)/22:5(7Z,10Z,13Z,16Z,19Z)); TG(14:1(9Z)/22:5(4Z,7Z,10Z,13Z,16Z)/22:6(4Z,7Z,10Z,13Z,16Z,19Z)); TG(14:1(9Z)/22:5(4Z,7Z,10Z,13Z,16Z)/O-18:0); TG(14:1(9Z)/18:3(9Z,12Z,15Z)/14:1(9Z)); TG(14:1(9Z)/18:3(9Z,12Z,15Z)/16:1(9Z)); TG(14:1(9Z)/18:3(9Z,12Z,15Z)/18:1(11Z)); TG(14:1(9Z)/18:3(9Z,12Z,15Z)/18:1(9Z)); TG(14:1(9Z)/18:3(9Z,12Z,15Z)/20:1(11Z)); TG(14:1(9Z)/18:3(9Z,12Z,15Z)/20:3(5Z,8Z,11Z)); TG(14:1(9Z)/18:3(9Z,12Z,15Z)/22:1(13Z)); TG(14:1(9Z)/18:3(9Z,12Z,15Z)/24:1(15Z)); TG(14:1(9Z)/18:3(9Z,12Z,15Z)/18:2(9Z,12Z)); TG(14:1(9Z)/18:3(9Z,12Z,15Z)/18:3(6Z,9Z,12Z)); TG(14:1(9Z)/18:3(9Z,12Z,15Z)/20:2n6); TG(14:1(9Z)/18:3(9Z,12Z,15Z)/20:3n6); TG(14:1(9Z)/18:3(9Z,12Z,15Z)/20:4(5Z,8Z,11Z,14Z)); TG(14:1(9Z)/18:3(9Z,12Z,15Z)/22:2(13Z,16Z)); TG(14:1(9Z)/18:3(9Z,12Z,15Z)/22:4(7Z,10Z,13Z,16Z)); TG(14:1(9Z)/18:3(9Z,12Z,15Z)/22:5(4Z,7Z,10Z,13Z,16Z)); TG(14:1(9Z)/18:3(9Z,12Z,15Z)/18:3(9Z,12Z,15Z)); TG(14:1(9Z)/18:3(9Z,12Z,15Z)/18:4(6Z,9Z,12Z,15Z)); TG(14:1(9Z)/18:3(9Z,12Z,15Z)/20:4(8Z,11Z,14Z,17Z)); TG(14:1(9Z)/18:3(9Z,12Z,15Z)/20:5(5Z,8Z,11Z,14Z,17Z)); TG(14:1(9Z)/18:3(9Z,12Z,15Z)/22:5(7Z,10Z,13Z,16Z,19Z)); TG(14:1(9Z)/18:3(9Z,12Z,15Z)/22:6(4Z,7Z,10Z,13Z,16Z,19Z)); TG(14:1(9Z)/18:3(9Z,12Z,15Z)/O-18:0); TG(14:1(9Z)/18:4(6Z,9Z,12Z,15Z)/14:1(9Z)); TG(14:1(9Z)/18:4(6Z,9Z,12Z,15Z)/16:1(9Z)); TG(14:1(9Z)/18:4(6Z,9Z,12Z,15Z)/18:1(11Z)); TG(14:1(9Z)/18:4(6Z,9Z,12Z,15Z)/18:1(9Z)); TG(14:1(9Z)/18:4(6Z,9Z,12Z,15Z)/20:1(11Z)); TG(14:1(9Z)/18:4(6Z,9Z,12Z,15Z)/20:3(5Z,8Z,11Z)); TG(14:1(9Z)/18:4(6Z,9Z,12Z,15Z)/22:1(13Z)); TG(14:1(9Z)/18:4(6Z,9Z,12Z,15Z)/24:1(15Z)); TG(14:1(9Z)/18:4(6Z,9Z,12Z,15Z)/18:2(9Z,12Z)); TG(14:1(9Z)/18:4(6Z,9Z,12Z,15Z)/18:3(6Z,9Z,12Z)); TG(14:1(9Z)/18:4(6Z,9Z,12Z,15Z)/20:2n6); TG(14:1(9Z)/18:4(6Z,9Z,12Z,15Z)/20:3n6); TG(14:1(9Z)/18:4(6Z,9Z,12Z,15Z)/20:4(5Z,8Z,11Z,14Z)); TG(14:1(9Z)/18:4(6Z,9Z,12Z,15Z)/22:2(13Z,16Z)); TG(14:1(9Z)/18:4(6Z,9Z,12Z,15Z)/22:4(7Z,10Z,13Z,16Z)); TG(14:1(9Z)/18:4(6Z,9Z,12Z,15Z)/22:5(4Z,7Z,10Z,13Z,16Z)); TG(14:1(9Z)/18:4(6Z,9Z,12Z,15Z)/18:3(9Z,12Z,15Z)); TG(14:1(9Z)/18:4(6Z,9Z,12Z,15Z)/18:4(6Z,9Z,12Z,15Z)); TG(14:1(9Z)/18:4(6Z,9Z,12Z,15Z)/20:4(8Z,11Z,14Z,17Z)); TG(14:1(9Z)/18:4(6Z,9Z,12Z,15Z)/20:5(5Z,8Z,11Z,14Z,17Z)); TG(14:1(9Z)/18:4(6Z,9Z,12Z,15Z)/22:5(7Z,10Z,13Z,16Z,19Z)); TG(14:1(9Z)/18:4(6Z,9Z,12Z,15Z)/22:6(4Z,7Z,10Z,13Z,16Z,19Z)); TG(14:1(9Z)/18:4(6Z,9Z,12Z,15Z)/O-18:0); TG(14:1(9Z)/20:4(8Z,11Z,14Z,17Z)/14:1(9Z)); TG(14:1(9Z)/20:4(8Z,11Z,14Z,17Z)/16:1(9Z)); TG(14:1(9Z)/20:4(8Z,11Z,14Z,17Z)/18:1(11Z)); TG(14:1(9Z)/20:4(8Z,11Z,14Z,17Z)/18:1(9Z)); TG(14:1(9Z)/20:4(8Z,11Z,14Z,17Z)/20:1(11Z)); TG(14:1(9Z)/20:4(8Z,11Z,14Z,17Z)/20:3(5Z,8Z,11Z)); TG(14:1(9Z)/20:4(8Z,11Z,14Z,17Z)/22:1(13Z)); TG(14:1(9Z)/20:4(8Z,11Z,14Z,17Z)/24:1(15Z)); TG(14:1(9Z)/20:4(8Z,11Z,14Z,17Z)/18:2(9Z,12Z)); TG(14:1(9Z)/20:4(8Z,11Z,14Z,17Z)/18:3(6Z,9Z,12Z)); TG(14:1(9Z)/20:4(8Z,11Z,14Z,17Z)/20:2n6); TG(14:1(9Z)/20:4(8Z,11Z,14Z,17Z)/20:3n6); TG(14:1(9Z)/20:4(8Z,11Z,14Z,17Z)/20:4(5Z,8Z,11Z,14Z)); TG(14:1(9Z)/20:4(8Z,11Z,14Z,17Z)/22:2(13Z,16Z)); TG(14:1(9Z)/20:4(8Z,11Z,14Z,17Z)/22:4(7Z,10Z,13Z,16Z)); TG(14:1(9Z)/20:4(8Z,11Z,14Z,17Z)/22:5(4Z,7Z,10Z,13Z,16Z)); TG(14:1(9Z)/20:4(8Z,11Z,14Z,17Z)/18:3(9Z,12Z,15Z)); TG(14:1(9Z)/20:4(8Z,11Z,14Z,17Z)/18:4(6Z,9Z,12Z,15Z)); TG(14:1(9Z)/20:4(8Z,11Z,14Z,17Z)/20:4(8Z,11Z,14Z,17Z)); TG(14:1(9Z)/20:4(8Z,11Z,14Z,17Z)/20:5(5Z,8Z,11Z,14Z,17Z)); TG(14:1(9Z)/20:4(8Z,11Z,14Z,17Z)/22:5(7Z,10Z,13Z,16Z,19Z)); TG(14:1(9Z)/20:4(8Z,11Z,14Z,17Z)/22:6(4Z,7Z,10Z,13Z,16Z,19Z)); TG(14:1(9Z)/20:4(8Z,11Z,14Z,17Z)/O-18:0); TG(14:1(9Z)/20:5(5Z,8Z,11Z,14Z,17Z)/14:1(9Z)); TG(14:1(9Z)/20:5(5Z,8Z,11Z,14Z,17Z)/16:1(9Z)); TG(14:1(9Z)/20:5(5Z,8Z,11Z,14Z,17Z)/18:1(11Z)); TG(14:1(9Z)/20:5(5Z,8Z,11Z,14Z,17Z)/18:1(9Z)); TG(14:1(9Z)/20:5(5Z,8Z,11Z,14Z,17Z)/20:1(11Z)); TG(14:1(9Z)/20:5(5Z,8Z,11Z,14Z,17Z)/20:3(5Z,8Z,11Z)); TG(14:1(9Z)/20:5(5Z,8Z,11Z,14Z,17Z)/22:1(13Z)); TG(14:1(9Z)/20:5(5Z,8Z,11Z,14Z,17Z)/24:1(15Z)); TG(14:1(9Z)/20:5(5Z,8Z,11Z,14Z,17Z)/18:2(9Z,12Z)); TG(14:1(9Z)/20:5(5Z,8Z,11Z,14Z,17Z)/18:3(6Z,9Z,12Z)); TG(14:1(9Z)/20:5(5Z,8Z,11Z,14Z,17Z)/20:2n6); TG(14:1(9Z)/20:5(5Z,8Z,11Z,14Z,17Z)/20:3n6); TG(14:1(9Z)/20:5(5Z,8Z,11Z,14Z,17Z)/20:4(5Z,8Z,11Z,14Z)); TG(14:1(9Z)/20:5(5Z,8Z,11Z,14Z,17Z)/22:2(13Z,16Z)); TG(14:1(9Z)/20:5(5Z,8Z,11Z,14Z,17Z)/22:4(7Z,10Z,13Z,16Z)); TG(14:1(9Z)/20:5(5Z,8Z,11Z,14Z,17Z)/22:5(4Z,7Z,10Z,13Z,16Z)); TG(14:1(9Z)/20:5(5Z,8Z,11Z,14Z,17Z)/18:3(9Z,12Z,15Z)); TG(14:1(9Z)/20:5(5Z,8Z,11Z,14Z,17Z)/18:4(6Z,9Z,12Z,15Z)); TG(14:1(9Z)/20:5(5Z,8Z,11Z,14Z,17Z)/20:4(8Z,11Z,14Z,17Z)); TG(14:1(9Z)/20:5(5Z,8Z,11Z,14Z,17Z)/20:5(5Z,8Z,11Z,14Z,17Z)); TG(14:1(9Z)/20:5(5Z,8Z,11Z,14Z,17Z)/22:5(7Z,10Z,13Z,16Z,19Z)); TG(14:1(9Z)/20:5(5Z,8Z,11Z,14Z,17Z)/22:6(4Z,7Z,10Z,13Z,16Z,19Z)); TG(14:1(9Z)/20:5(5Z,8Z,11Z,14Z,17Z)/O-18:0); TG(14:1(9Z)/22:5(7Z,10Z,13Z,16Z,19Z)/14:1(9Z)); TG(14:1(9Z)/22:5(7Z,10Z,13Z,16Z,19Z)/16:1(9Z)); TG(14:1(9Z)/22:5(7Z,10Z,13Z,16Z,19Z)/18:1(11Z)); TG(14:1(9Z)/22:5(7Z,10Z,13Z,16Z,19Z)/18:1(9Z)); TG(14:1(9Z)/22:5(7Z,10Z,13Z,16Z,19Z)/20:1(11Z)); TG(14:1(9Z)/22:5(7Z,10Z,13Z,16Z,19Z)/20:3(5Z,8Z,11Z)); TG(14:1(9Z)/22:5(7Z,10Z,13Z,16Z,19Z)/22:1(13Z)); TG(14:1(9Z)/22:5(7Z,10Z,13Z,16Z,19Z)/24:1(15Z)); TG(14:1(9Z)/22:5(7Z,10Z,13Z,16Z,19Z)/18:2(9Z,12Z)); TG(14:1(9Z)/22:5(7Z,10Z,13Z,16Z,19Z)/18:3(6Z,9Z,12Z)); TG(14:1(9Z)/22:5(7Z,10Z,13Z,16Z,19Z)/20:2n6); TG(14:1(9Z)/22:5(7Z,10Z,13Z,16Z,19Z)/20:3n6); TG(14:1(9Z)/22:5(7Z,10Z,13Z,16Z,19Z)/20:4(5Z,8Z,11Z,14Z)); TG(14:1(9Z)/22:5(7Z,10Z,13Z,16Z,19Z)/22:2(13Z,16Z)); TG(14:1(9Z)/22:5(7Z,10Z,13Z,16Z,19Z)/22:4(7Z,10Z,13Z,16Z)); TG(14:1(9Z)/22:5(7Z,10Z,13Z,16Z,19Z)/22:5(4Z,7Z,10Z,13Z,16Z)); TG(14:1(9Z)/22:5(7Z,10Z,13Z,16Z,19Z)/18:3(9Z,12Z,15Z)); TG(14:1(9Z)/22:5(7Z,10Z,13Z,16Z,19Z)/18:4(6Z,9Z,12Z,15Z)); TG(14:1(9Z)/22:5(7Z,10Z,13Z,16Z,19Z)/20:4(8Z,11Z,14Z,17Z)); TG(14:1(9Z)/22:5(7Z,10Z,13Z,16Z,19Z)/20:5(5Z,8Z,11Z,14Z,17Z)); TG(14:1(9Z)/22:5(7Z,10Z,13Z,16Z,19Z)/22:5(7Z,10Z,13Z,16Z,19Z)); TG(14:1(9Z)/22:5(7Z,10Z,13Z,16Z,19Z)/22:6(4Z,7Z,10Z,13Z,16Z,19Z)); TG(14:1(9Z)/22:5(7Z,10Z,13Z,16Z,19Z)/O-18:0); TG(14:1(9Z)/22:6(4Z,7Z,10Z,13Z,16Z,19Z)/14:1(9Z)); TG(14:1(9Z)/22:6(4Z,7Z,10Z,13Z,16Z,19Z)/16:1(9Z)); TG(14:1(9Z)/22:6(4Z,7Z,10Z,13Z,16Z,19Z)/18:1(11Z)); TG(14:1(9Z)/22:6(4Z,7Z,10Z,13Z,16Z,19Z)/18:1(9Z)); TG(14:1(9Z)/22:6(4Z,7Z,10Z,13Z,16Z,19Z)/20:1(11Z)); TG(14:1(9Z)/22:6(4Z,7Z,10Z,13Z,16Z,19Z)/20:3(5Z,8Z,11Z)); TG(14:1(9Z)/22:6(4Z,7Z,10Z,13Z,16Z,19Z)/22:1(13Z)); TG(14:1(9Z)/22:6(4Z,7Z,10Z,13Z,16Z,19Z)/24:1(15Z)); TG(14:1(9Z)/22:6(4Z,7Z,10Z,13Z,16Z,19Z)/18:2(9Z,12Z)); TG(14:1(9Z)/22:6(4Z,7Z,10Z,13Z,16Z,19Z)/18:3(6Z,9Z,12Z)); TG(14:1(9Z)/22:6(4Z,7Z,10Z,13Z,16Z,19Z)/20:2n6); TG(14:1(9Z)/22:6(4Z,7Z,10Z,13Z,16Z,19Z)/20:3n6); TG(14:1(9Z)/22:6(4Z,7Z,10Z,13Z,16Z,19Z)/20:4(5Z,8Z,11Z,14Z)); TG(14:1(9Z)/22:6(4Z,7Z,10Z,13Z,16Z,19Z)/22:2(13Z,16Z)); TG(14:1(9Z)/22:6(4Z,7Z,10Z,13Z,16Z,19Z)/22:4(7Z,10Z,13Z,16Z)); TG(14:1(9Z)/22:6(4Z,7Z,10Z,13Z,16Z,19Z)/22:5(4Z,7Z,10Z,13Z,16Z)); TG(14:1(9Z)/22:6(4Z,7Z,10Z,13Z,16Z,19Z)/18:3(9Z,12Z,15Z)); TG(14:1(9Z)/22:6(4Z,7Z,10Z,13Z,16Z,19Z)/18:4(6Z,9Z,12Z,15Z)); TG(14:1(9Z)/22:6(4Z,7Z,10Z,13Z,16Z,19Z)/20:4(8Z,11Z,14Z,17Z)); TG(14:1(9Z)/22:6(4Z,7Z,10Z,13Z,16Z,19Z)/20:5(5Z,8Z,11Z,14Z,17Z)); TG(14:1(9Z)/22:6(4Z,7Z,10Z,13Z,16Z,19Z)/22:5(7Z,10Z,13Z,16Z,19Z)); TG(14:1(9Z)/22:6(4Z,7Z,10Z,13Z,16Z,19Z)/22:6(4Z,7Z,10Z,13Z,16Z,19Z)); TG(14:1(9Z)/22:6(4Z,7Z,10Z,13Z,16Z,19Z)/O-18:0); TG(14:1(9Z)/O-18:0/14:1(9Z)); TG(14:1(9Z)/O-18:0/16:1(9Z)); TG(14:1(9Z)/O-18:0/18:1(11Z)); TG(14:1(9Z)/O-18:0/18:1(9Z)); TG(14:1(9Z)/O-18:0/20:1(11Z)); TG(14:1(9Z)/O-18:0/20:3(5Z,8Z,11Z)); TG(14:1(9Z)/O-18:0/22:1(13Z)); TG(14:1(9Z)/O-18:0/24:1(15Z)); TG(14:1(9Z)/O-18:0/18:2(9Z,12Z)); TG(14:1(9Z)/O-18:0/18:3(6Z,9Z,12Z)); TG(14:1(9Z)/O-18:0/20:2n6); TG(14:1(9Z)/O-18:0/20:3n6); TG(14:1(9Z)/O-18:0/20:4(5Z,8Z,11Z,14Z)); TG(14:1(9Z)/O-18:0/22:2(13Z,16Z)); TG(14:1(9Z)/O-18:0/22:4(7Z,10Z,13Z,16Z)); TG(14:1(9Z)/O-18:0/22:5(4Z,7Z,10Z,13Z,16Z)); TG(14:1(9Z)/O-18:0/18:3(9Z,12Z,15Z)); TG(14:1(9Z)/O-18:0/18:4(6Z,9Z,12Z,15Z)); TG(14:1(9Z)/O-18:0/20:4(8Z,11Z,14Z,17Z)); TG(14:1(9Z)/O-18:0/20:5(5Z,8Z,11Z,14Z,17Z)); TG(14:1(9Z)/O-18:0/22:5(7Z,10Z,13Z,16Z,19Z)); TG(14:1(9Z)/O-18:0/22:6(4Z,7Z,10Z,13Z,16Z,19Z)); TG(16:1(9Z)/14:0/20:1(11Z)); TG(16:1(9Z)/14:0/20:3(5Z,8Z,11Z)); TG(16:1(9Z)/14:0/22:1(13Z)); TG(16:1(9Z)/14:0/24:1(15Z)); TG(16:1(9Z)/14:0/18:3(6Z,9Z,12Z)); TG(16:1(9Z)/14:0/20:2n6); TG(16:1(9Z)/14:0/20:3n6); TG(16:1(9Z)/14:0/20:4(5Z,8Z,11Z,14Z)); TG(16:1(9Z)/14:0/22:2(13Z,16Z)); TG(16:1(9Z)/14:0/22:4(7Z,10Z,13Z,16Z)); TG(16:1(9Z)/14:0/22:5(4Z,7Z,10Z,13Z,16Z)); TG(16:1(9Z)/14:0/18:3(9Z,12Z,15Z)); TG(16:1(9Z)/14:0/18:4(6Z,9Z,12Z,15Z)); TG(16:1(9Z)/14:0/20:4(8Z,11Z,14Z,17Z)); TG(16:1(9Z)/14:0/20:5(5Z,8Z,11Z,14Z,17Z)); TG(16:1(9Z)/14:0/22:5(7Z,10Z,13Z,16Z,19Z)); TG(16:1(9Z)/14:0/22:6(4Z,7Z,10Z,13Z,16Z,19Z)); TG(16:1(9Z)/14:0/O-18:0); TG(16:1(9Z)/15:0/16:1(9Z)); TG(16:1(9Z)/15:0/18:1(11Z)); TG(16:1(9Z)/15:0/18:1(9Z)); TG(16:1(9Z)/15:0/20:1(11Z)); TG(16:1(9Z)/15:0/20:3(5Z,8Z,11Z)); TG(16:1(9Z)/15:0/22:1(13Z)); TG(16:1(9Z)/15:0/24:1(15Z)); TG(16:1(9Z)/15:0/18:2(9Z,12Z)); TG(16:1(9Z)/15:0/18:3(6Z,9Z,12Z)); TG(16:1(9Z)/15:0/20:2n6); TG(16:1(9Z)/15:0/20:3n6); TG(16:1(9Z)/15:0/20:4(5Z,8Z,11Z,14Z)); TG(16:1(9Z)/15:0/22:2(13Z,16Z)); TG(16:1(9Z)/15:0/22:4(7Z,10Z,13Z,16Z)); TG(16:1(9Z)/15:0/22:5(4Z,7Z,10Z,13Z,16Z)); TG(16:1(9Z)/15:0/18:3(9Z,12Z,15Z)); TG(16:1(9Z)/15:0/18:4(6Z,9Z,12Z,15Z)); TG(16:1(9Z)/15:0/20:4(8Z,11Z,14Z,17Z)); TG(16:1(9Z)/15:0/20:5(5Z,8Z,11Z,14Z,17Z)); TG(16:1(9Z)/15:0/22:5(7Z,10Z,13Z,16Z,19Z)); TG(16:1(9Z)/15:0/22:6(4Z,7Z,10Z,13Z,16Z,19Z)); TG(16:1(9Z)/15:0/O-18:0); TG(16:1(9Z)/16:0/16:1(9Z)); TG(16:1(9Z)/16:0/18:1(9Z)); TG(16:1(9Z)/16:0/20:1(11Z)); TG(16:1(9Z)/16:0/20:3(5Z,8Z,11Z)); TG(16:1(9Z)/16:0/22:1(13Z)); TG(16:1(9Z)/16:0/24:1(15Z)); TG(16:1(9Z)/16:0/18:2(9Z,12Z)); TG(16:1(9Z)/16:0/18:3(6Z,9Z,12Z)); TG(16:1(9Z)/16:0/20:2n6); TG(16:1(9Z)/16:0/20:3n6); TG(16:1(9Z)/16:0/20:4(5Z,8Z,11Z,14Z)); TG(16:1(9Z)/16:0/22:2(13Z,16Z)); TG(16:1(9Z)/16:0/22:4(7Z,10Z,13Z,16Z)); TG(16:1(9Z)/16:0/22:5(4Z,7Z,10Z,13Z,16Z)); TG(16:1(9Z)/16:0/18:4(6Z,9Z,12Z,15Z)); TG(16:1(9Z)/16:0/20:4(8Z,11Z,14Z,17Z)); TG(16:1(9Z)/16:0/20:5(5Z,8Z,11Z,14Z,17Z)); TG(16:1(9Z)/16:0/22:5(7Z,10Z,13Z,16Z,19Z)); TG(16:1(9Z)/16:0/22:6(4Z,7Z,10Z,13Z,16Z,19Z)); TG(16:1(9Z)/16:0/O-18:0); TG(16:1(9Z)/18:0/16:1(9Z)); TG(16:1(9Z)/18:0/20:3(5Z,8Z,11Z)); TG(16:1(9Z)/18:0/22:1(13Z)); TG(16:1(9Z)/18:0/24:1(15Z)); TG(16:1(9Z)/18:0/18:3(6Z,9Z,12Z)); TG(16:1(9Z)/18:0/20:2n6); TG(16:1(9Z)/18:0/20:3n6); TG(16:1(9Z)/18:0/22:2(13Z,16Z)); TG(16:1(9Z)/18:0/22:4(7Z,10Z,13Z,16Z)); TG(16:1(9Z)/18:0/22:5(4Z,7Z,10Z,13Z,16Z)); TG(16:1(9Z)/18:0/18:3(9Z,12Z,15Z)); TG(16:1(9Z)/18:0/18:4(6Z,9Z,12Z,15Z)); TG(16:1(9Z)/18:0/20:4(8Z,11Z,14Z,17Z)); TG(16:1(9Z)/18:0/20:5(5Z,8Z,11Z,14Z,17Z)); TG(16:1(9Z)/18:0/22:5(7Z,10Z,13Z,16Z,19Z)); TG(16:1(9Z)/18:0/22:6(4Z,7Z,10Z,13Z,16Z,19Z)); TG(16:1(9Z)/18:0/O-18:0); TG(16:1(9Z)/20:0/16:1(9Z)); TG(16:1(9Z)/20:0/18:1(11Z)); TG(16:1(9Z)/20:0/18:1(9Z)); TG(16:1(9Z)/20:0/20:3(5Z,8Z,11Z)); TG(16:1(9Z)/20:0/22:1(13Z)); TG(16:1(9Z)/20:0/24:1(15Z)); TG(16:1(9Z)/20:0/18:2(9Z,12Z)); TG(16:1(9Z)/20:0/18:3(6Z,9Z,12Z)); TG(16:1(9Z)/20:0/20:2n6); TG(16:1(9Z)/20:0/20:3n6); TG(16:1(9Z)/20:0/22:2(13Z,16Z)); TG(16:1(9Z)/20:0/22:4(7Z,10Z,13Z,16Z)); TG(16:1(9Z)/20:0/22:5(4Z,7Z,10Z,13Z,16Z)); TG(16:1(9Z)/20:0/18:3(9Z,12Z,15Z)); TG(16:1(9Z)/20:0/18:4(6Z,9Z,12Z,15Z)); TG(16:1(9Z)/20:0/20:4(8Z,11Z,14Z,17Z)); TG(16:1(9Z)/20:0/20:5(5Z,8Z,11Z,14Z,17Z)); TG(16:1(9Z)/20:0/22:5(7Z,10Z,13Z,16Z,19Z)); TG(16:1(9Z)/20:0/22:6(4Z,7Z,10Z,13Z,16Z,19Z)); TG(16:1(9Z)/20:0/O-18:0); TG(16:1(9Z)/22:0/16:1(9Z)); TG(16:1(9Z)/22:0/18:1(11Z)); TG(16:1(9Z)/22:0/18:1(9Z)); TG(16:1(9Z)/22:0/20:1(11Z)); TG(16:1(9Z)/22:0/20:3(5Z,8Z,11Z)); TG(16:1(9Z)/22:0/22:1(13Z)); TG(16:1(9Z)/22:0/24:1(15Z)); TG(16:1(9Z)/22:0/18:2(9Z,12Z)); TG(16:1(9Z)/22:0/18:3(6Z,9Z,12Z)); TG(16:1(9Z)/22:0/20:2n6); TG(16:1(9Z)/22:0/20:3n6); TG(16:1(9Z)/22:0/20:4(5Z,8Z,11Z,14Z)); TG(16:1(9Z)/22:0/22:2(13Z,16Z)); TG(16:1(9Z)/22:0/22:4(7Z,10Z,13Z,16Z)); TG(16:1(9Z)/22:0/22:5(4Z,7Z,10Z,13Z,16Z)); TG(16:1(9Z)/22:0/18:3(9Z,12Z,15Z)); TG(16:1(9Z)/22:0/18:4(6Z,9Z,12Z,15Z)); TG(16:1(9Z)/22:0/20:4(8Z,11Z,14Z,17Z)); TG(16:1(9Z)/22:0/20:5(5Z,8Z,11Z,14Z,17Z)); TG(16:1(9Z)/22:0/22:5(7Z,10Z,13Z,16Z,19Z)); TG(16:1(9Z)/22:0/22:6(4Z,7Z,10Z,13Z,16Z,19Z)); TG(16:1(9Z)/22:0/O-18:0); TG(16:1(9Z)/24:0/16:1(9Z)); TG(16:1(9Z)/24:0/18:1(11Z)); TG(16:1(9Z)/24:0/18:1(9Z)); TG(16:1(9Z)/24:0/20:1(11Z)); TG(16:1(9Z)/24:0/20:3(5Z,8Z,11Z)); TG(16:1(9Z)/24:0/22:1(13Z)); TG(16:1(9Z)/24:0/24:1(15Z)); TG(16:1(9Z)/24:0/18:2(9Z,12Z)); TG(16:1(9Z)/24:0/18:3(6Z,9Z,12Z)); TG(16:1(9Z)/24:0/20:2n6); TG(16:1(9Z)/24:0/20:3n6); TG(16:1(9Z)/24:0/20:4(5Z,8Z,11Z,14Z)); TG(16:1(9Z)/24:0/22:2(13Z,16Z)); TG(16:1(9Z)/24:0/22:4(7Z,10Z,13Z,16Z)); TG(16:1(9Z)/24:0/22:5(4Z,7Z,10Z,13Z,16Z)); TG(16:1(9Z)/24:0/18:3(9Z,12Z,15Z)); TG(16:1(9Z)/24:0/18:4(6Z,9Z,12Z,15Z)); TG(16:1(9Z)/24:0/20:4(8Z,11Z,14Z,17Z)); TG(16:1(9Z)/24:0/20:5(5Z,8Z,11Z,14Z,17Z)); TG(16:1(9Z)/24:0/22:5(7Z,10Z,13Z,16Z,19Z)); TG(16:1(9Z)/24:0/22:6(4Z,7Z,10Z,13Z,16Z,19Z)); TG(16:1(9Z)/24:0/O-18:0); TG(16:1(9Z)/14:1(9Z)/16:1(9Z)); TG(16:1(9Z)/14:1(9Z)/18:1(11Z)); TG(16:1(9Z)/14:1(9Z)/18:1(9Z)); TG(16:1(9Z)/14:1(9Z)/20:1(11Z)); TG(16:1(9Z)/14:1(9Z)/20:3(5Z,8Z,11Z)); TG(16:1(9Z)/14:1(9Z)/22:1(13Z)); TG(16:1(9Z)/14:1(9Z)/24:1(15Z)); TG(16:1(9Z)/14:1(9Z)/18:2(9Z,12Z)); TG(16:1(9Z)/14:1(9Z)/18:3(6Z,9Z,12Z)); TG(16:1(9Z)/14:1(9Z)/20:2n6); TG(16:1(9Z)/14:1(9Z)/20:3n6); TG(16:1(9Z)/14:1(9Z)/20:4(5Z,8Z,11Z,14Z)); TG(16:1(9Z)/14:1(9Z)/22:2(13Z,16Z)); TG(16:1(9Z)/14:1(9Z)/22:4(7Z,10Z,13Z,16Z)); TG(16:1(9Z)/14:1(9Z)/22:5(4Z,7Z,10Z,13Z,16Z)); TG(16:1(9Z)/14:1(9Z)/18:3(9Z,12Z,15Z)); TG(16:1(9Z)/14:1(9Z)/18:4(6Z,9Z,12Z,15Z)); TG(16:1(9Z)/14:1(9Z)/20:4(8Z,11Z,14Z,17Z)); TG(16:1(9Z)/14:1(9Z)/20:5(5Z,8Z,11Z,14Z,17Z)); TG(16:1(9Z)/14:1(9Z)/22:5(7Z,10Z,13Z,16Z,19Z)); TG(16:1(9Z)/14:1(9Z)/22:6(4Z,7Z,10Z,13Z,16Z,19Z)); TG(16:1(9Z)/14:1(9Z)/O-18:0); TG(16:1(9Z)/16:1(9Z)/18:1(11Z)); TG(16:1(9Z)/16:1(9Z)/20:3(5Z,8Z,11Z)); TG(16:1(9Z)/16:1(9Z)/22:1(13Z)); TG(16:1(9Z)/16:1(9Z)/24:1(15Z)); TG(16:1(9Z)/16:1(9Z)/18:3(6Z,9Z,12Z)); TG(16:1(9Z)/16:1(9Z)/20:2n6); TG(16:1(9Z)/16:1(9Z)/20:3n6); TG(16:1(9Z)/16:1(9Z)/22:2(13Z,16Z)); TG(16:1(9Z)/16:1(9Z)/22:4(7Z,10Z,13Z,16Z)); TG(16:1(9Z)/16:1(9Z)/22:5(4Z,7Z,10Z,13Z,16Z)); TG(16:1(9Z)/16:1(9Z)/18:3(9Z,12Z,15Z)); TG(16:1(9Z)/16:1(9Z)/18:4(6Z,9Z,12Z,15Z)); TG(16:1(9Z)/16:1(9Z)/20:4(8Z,11Z,14Z,17Z)); TG(16:1(9Z)/16:1(9Z)/20:5(5Z,8Z,11Z,14Z,17Z)); TG(16:1(9Z)/16:1(9Z)/22:5(7Z,10Z,13Z,16Z,19Z)); TG(16:1(9Z)/16:1(9Z)/22:6(4Z,7Z,10Z,13Z,16Z,19Z)); TG(16:1(9Z)/16:1(9Z)/O-18:0); TG(16:1(9Z)/18:1(11Z)/16:1(9Z)); TG(16:1(9Z)/18:1(11Z)/18:1(11Z)); TG(16:1(9Z)/18:1(11Z)/18:1(9Z)); TG(16:1(9Z)/18:1(11Z)/20:1(11Z)); TG(16:1(9Z)/18:1(11Z)/20:3(5Z,8Z,11Z)); TG(16:1(9Z)/18:1(11Z)/22:1(13Z)); TG(16:1(9Z)/18:1(11Z)/24:1(15Z)); TG(16:1(9Z)/18:1(11Z)/18:2(9Z,12Z)); TG(16:1(9Z)/18:1(11Z)/18:3(6Z,9Z,12Z)); TG(16:1(9Z)/18:1(11Z)/20:2n6); TG(16:1(9Z)/18:1(11Z)/20:3n6); TG(16:1(9Z)/18:1(11Z)/20:4(5Z,8Z,11Z,14Z)); TG(16:1(9Z)/18:1(11Z)/22:2(13Z,16Z)); TG(16:1(9Z)/18:1(11Z)/22:4(7Z,10Z,13Z,16Z)); TG(16:1(9Z)/18:1(11Z)/22:5(4Z,7Z,10Z,13Z,16Z)); TG(16:1(9Z)/18:1(11Z)/18:3(9Z,12Z,15Z)); TG(16:1(9Z)/18:1(11Z)/18:4(6Z,9Z,12Z,15Z)); TG(16:1(9Z)/18:1(11Z)/20:4(8Z,11Z,14Z,17Z)); TG(16:1(9Z)/18:1(11Z)/20:5(5Z,8Z,11Z,14Z,17Z)); TG(16:1(9Z)/18:1(11Z)/22:5(7Z,10Z,13Z,16Z,19Z)); TG(16:1(9Z)/18:1(11Z)/22:6(4Z,7Z,10Z,13Z,16Z,19Z)); TG(16:1(9Z)/18:1(11Z)/O-18:0); TG(16:1(9Z)/18:1(9Z)/16:1(9Z)); TG(16:1(9Z)/18:1(9Z)/18:1(11Z)); TG(16:1(9Z)/18:1(9Z)/20:3(5Z,8Z,11Z)); TG(16:1(9Z)/18:1(9Z)/22:1(13Z)); TG(16:1(9Z)/18:1(9Z)/24:1(15Z)); TG(16:1(9Z)/18:1(9Z)/18:3(6Z,9Z,12Z)); TG(16:1(9Z)/18:1(9Z)/20:2n6); TG(16:1(9Z)/18:1(9Z)/20:3n6); TG(16:1(9Z)/18:1(9Z)/22:2(13Z,16Z)); TG(16:1(9Z)/18:1(9Z)/22:4(7Z,10Z,13Z,16Z)); TG(16:1(9Z)/18:1(9Z)/22:5(4Z,7Z,10Z,13Z,16Z)); TG(16:1(9Z)/18:1(9Z)/18:3(9Z,12Z,15Z)); TG(16:1(9Z)/18:1(9Z)/18:4(6Z,9Z,12Z,15Z)); TG(16:1(9Z)/18:1(9Z)/20:4(8Z,11Z,14Z,17Z)); TG(16:1(9Z)/18:1(9Z)/20:5(5Z,8Z,11Z,14Z,17Z)); TG(16:1(9Z)/18:1(9Z)/22:5(7Z,10Z,13Z,16Z,19Z)); TG(16:1(9Z)/18:1(9Z)/22:6(4Z,7Z,10Z,13Z,16Z,19Z)); TG(16:1(9Z)/18:1(9Z)/O-18:0); TG(16:1(9Z)/20:1(11Z)/16:1(9Z)); TG(16:1(9Z)/20:1(11Z)/18:1(11Z)); TG(16:1(9Z)/20:1(11Z)/18:1(9Z)); TG(16:1(9Z)/20:1(11Z)/20:3(5Z,8Z,11Z)); TG(16:1(9Z)/20:1(11Z)/22:1(13Z)); TG(16:1(9Z)/20:1(11Z)/24:1(15Z)); TG(16:1(9Z)/20:1(11Z)/18:2(9Z,12Z)); TG(16:1(9Z)/20:1(11Z)/18:3(6Z,9Z,12Z)); TG(16:1(9Z)/20:1(11Z)/20:2n6); TG(16:1(9Z)/20:1(11Z)/20:3n6); TG(16:1(9Z)/20:1(11Z)/22:2(13Z,16Z)); TG(16:1(9Z)/20:1(11Z)/22:4(7Z,10Z,13Z,16Z)); TG(16:1(9Z)/20:1(11Z)/22:5(4Z,7Z,10Z,13Z,16Z)); TG(16:1(9Z)/20:1(11Z)/18:3(9Z,12Z,15Z)); TG(16:1(9Z)/20:1(11Z)/18:4(6Z,9Z,12Z,15Z)); TG(16:1(9Z)/20:1(11Z)/20:4(8Z,11Z,14Z,17Z)); TG(16:1(9Z)/20:1(11Z)/20:5(5Z,8Z,11Z,14Z,17Z)); TG(16:1(9Z)/20:1(11Z)/22:5(7Z,10Z,13Z,16Z,19Z)); TG(16:1(9Z)/20:1(11Z)/22:6(4Z,7Z,10Z,13Z,16Z,19Z)); TG(16:1(9Z)/20:1(11Z)/O-18:0); TG(16:1(9Z)/20:3(5Z,8Z,11Z)/16:1(9Z)); TG(16:1(9Z)/20:3(5Z,8Z,11Z)/18:1(11Z)); TG(16:1(9Z)/20:3(5Z,8Z,11Z)/18:1(9Z)); TG(16:1(9Z)/20:3(5Z,8Z,11Z)/20:1(11Z)); TG(16:1(9Z)/20:3(5Z,8Z,11Z)/20:3(5Z,8Z,11Z)); TG(16:1(9Z)/20:3(5Z,8Z,11Z)/22:1(13Z)); TG(16:1(9Z)/20:3(5Z,8Z,11Z)/24:1(15Z)); TG(16:1(9Z)/20:3(5Z,8Z,11Z)/18:2(9Z,12Z)); TG(16:1(9Z)/20:3(5Z,8Z,11Z)/18:3(6Z,9Z,12Z)); TG(16:1(9Z)/20:3(5Z,8Z,11Z)/20:2n6); TG(16:1(9Z)/20:3(5Z,8Z,11Z)/20:3n6); TG(16:1(9Z)/20:3(5Z,8Z,11Z)/20:4(5Z,8Z,11Z,14Z)); TG(16:1(9Z)/20:3(5Z,8Z,11Z)/22:2(13Z,16Z)); TG(16:1(9Z)/20:3(5Z,8Z,11Z)/22:4(7Z,10Z,13Z,16Z)); TG(16:1(9Z)/20:3(5Z,8Z,11Z)/22:5(4Z,7Z,10Z,13Z,16Z))